One subsystem of Automatically generated model for Zebrafish-Skin-het - Zebrafish-Skin-het (SimonLammmm/ad-pd-retinoid), a genome-scale metabolic model of an organism or community that the file does not name: 20 reactions.
The model file names no subsystems; reactions are grouped by the subsystem or pathway that their identifiers have in BiGG, VMH, KEGG or MetaCyc, so a group may be only a fragment of its pathway.

reaction | equation | compartment | EC | gene rule | PMID
Propanoyl-CoA:carbon-dioxide ligase (ADP-forming) [mitochondria] | ATP + Propanoyl-CoA + Bicarbonate => ADP + Phosphate + (S)-Methylmalonyl-CoA | mitochondrial matrix | 6.4.1.3 | - | -
Methylmalonyl-CoA epimerase [mitochondria] | (R)-Methylmalonyl-CoA <=> (S)-Methylmalonyl-CoA | mitochondrial matrix | 5.1.99.1 | - | -
2-methylpropanoyl-CoA:(acceptor) 2,3-oxidoreductase [mitochondria] | Flavin adenine dinucleotide oxidized + Isobutyryl-CoA => Flavin adenine dinucleotide reduced + 2-Methylprop-2-enoyl-CoA | mitochondrial matrix | 1.3.99.3, 1.3.8.1 | - | -
(S)-3-Hydroxyisobutyryl-CoA hydro-lyase [mitochondria] | H2O + 2-Methylprop-2-enoyl-CoA => (S)-3-Hydroxyisobutyryl-CoA | mitochondrial matrix | 4.2.1.17 | - | -
(S)-3-Hydroxyisobutyryl-CoA hydrolase [mitochondria] | H2O + (S)-3-Hydroxyisobutyryl-CoA => Coenzyme A + (S)-3-Hydroxyisobutyrate | mitochondrial matrix | 3.1.2.4 | - | -
3-Oxopropanoate:NAD+ oxidoreductase (decarboxylating, CoA-acetylating) [mitochondria] | Nicotinamide adenine dinucleotide + Coenzyme A + (S)-Methylmalonate semialdehyde => Nicotinamide adenine dinucleotide - reduced + H+ + (R)-Methylmalonyl-CoA | mitochondrial matrix | 1.2.1.18 | - | -
(R)-Methylmalonyl-CoA CoA-carbonylmutase [mitochondria] | (R)-Methylmalonyl-CoA <=> Succinyl-CoA | mitochondrial matrix | 5.4.99.2 | - | -
succinyl-CoA:acetoacetate CoA-transferase [mitochondria] | Succinyl-CoA + Acetoacetate <=> Succinate + Acetoacetyl-CoA | mitochondrial matrix | 2.8.3.5 | - | -
3-Methylbutanoyl-CoA:(acceptor) 2,3-oxidoreductase [mitochondria] | Flavin adenine dinucleotide oxidized + Isovaleryl-CoA => Flavin adenine dinucleotide reduced + 3-Methylbut-2-enoyl-CoA | mitochondrial matrix | 1.3.99.10, 1.3.99.3 | - | -
3-Methylcrotonoyl-CoA:carbon-dioxide ligase (ADP-forming) [mitochondrial inner membrane] | ATP + Bicarbonate + 3-Methylbut-2-enoyl-CoA => ADP + Phosphate + 3-Methylglutaconyl-CoA | mitochondrial matrix | 6.4.1.4 | - | -
isopentenyl-diphosphate D-isomerase [cytosol] | L-Threonine => Ammonia + 2-Oxobutanoate | cytoplasm | 4.3.1.19 | - | -
2-oxoisovalerate dehydrogenase (acylating; 3-methyl-2-oxopentanoate), mitochondrial | Nicotinamide adenine dinucleotide + Coenzyme A + (S)-3-Methyl-2-oxopentanoate => Nicotinamide adenine dinucleotide - reduced + CO2 + 2-Methylbutanoyl-CoA | mitochondrial matrix | 1.2.1, 1.2.1.25 | - | -
(S)-2-methylbutanoyl-CoA:acceptor 2,3-oxidoreductase [mitochondria] | Flavin adenine dinucleotide oxidized + 2-Methylbutanoyl-CoA => Flavin adenine dinucleotide reduced + Trans-2-Methylbut-2-enoyl-CoA | mitochondrial matrix | 1.3.99.3, 1.3.8.1 | - | -
(2S,3S)-3-Hydroxy-2-methylbutanoyl-CoA hydro-liase [mitochondria] | H2O + Trans-2-Methylbut-2-enoyl-CoA => (S)-3-Hydroxy-2-methylbutyryl-CoA | mitochondrial matrix | 4.2.1.17 | - | -
(2S,3S)-3-hydroxy-2-methylbutanoyl-CoA:NAD+ oxidoreductase [mitochondria] | Nicotinamide adenine dinucleotide + (S)-3-Hydroxy-2-methylbutyryl-CoA <=> Nicotinamide adenine dinucleotide - reduced + H+ + 2-Methyl-3-acetoacetyl-CoA | mitochondrial matrix | 1.1.1.35, 1.1.1.178 | - | -
L-Leucine:2-oxoglutarate aminotransferase [cytosol] | 2-Oxoglutarate + L-Leucine <=> L-Glutamate + 4-Methyl-2-oxopentanoate | cytoplasm | 2.6.1.42 | - | -
L-Valine:2-oxoglutarate aminotransferase [cytosol] | 2-Oxoglutarate + L-Valine <=> L-Glutamate + 3-Methyl-2-oxobutanoate | cytoplasm | 2.6.1.42 | - | -
L-Isoleucine:2-oxoglutarate aminotransferase [cytosol] | L-Glutamate + (S)-3-Methyl-2-oxopentanoate <=> 2-Oxoglutarate + L-Isoleucine | cytoplasm | 2.6.1.42 | - | -
L-Leucine:2-oxoglutarate aminotransferase [mitochondria] | 2-Oxoglutarate + L-Leucine <=> L-Glutamate + 4-Methyl-2-oxopentanoate | mitochondrial matrix | 2.6.1.42 | - | -
L-Isoleucine:2-oxoglutarate aminotransferase [mitochondria] | L-Glutamate + (S)-3-Methyl-2-oxopentanoate <=> 2-Oxoglutarate + L-Isoleucine | mitochondrial matrix | 2.6.1.42 | - | -

Subsystem: Valine, leucine, and isoleucine metabolism